One subsystem of lane122s000600_bin.4.o (franciscozorrilla/soil_auxo), a genome-scale metabolic model of an organism or community that the file does not name: 92 reactions and 55 genes.
The model file names no subsystems; reactions are grouped by the subsystem or pathway that their identifiers have in BiGG, VMH, KEGG or MetaCyc, so a group may be only a fragment of its pathway.

1. 2',3'-cyclic-nucleotide phosphodiesterase (UMP) (periplasm), EC 3.1.4.16
   2',3'-Cyclic UMP + H2O → 3 UMP + H+  (periplasm)
   Genes: k141_143576_flag_1_multi_5_0000_len_7219_3

2. 3'-nucleotidase (UMP) (periplasm), EC 3.1.3.6
   3 UMP + H2O → Phosphate + Uridine  (periplasm)
   Genes: k141_143576_flag_1_multi_5_0000_len_7219_3

3. 2',3'-cyclic-nucleotide phosphodiesterase (CMP) (periplasm), EC 3.1.4.16
   2',3'-Cyclic CMP + H2O → 3 CMP + H+  (periplasm)
   Genes: k141_143576_flag_1_multi_5_0000_len_7219_3

4. 3'-nucleotidase (CMP) (periplasm), EC 3.1.3.6
   3 CMP + H2O → Cytidine + Phosphate  (periplasm)
   Genes: k141_143576_flag_1_multi_5_0000_len_7219_3

5. 2',3'-cyclic-nucleotide phosphodiesterase (AMP) (periplasm), EC 3.1.4.16
   2',3'-Cyclic AMP + H2O → 3 AMP + H+  (periplasm)
   Genes: k141_143576_flag_1_multi_5_0000_len_7219_3

6. 3'-nucleotidase (AMP) (periplasm), EC 3.1.3.6
   3 AMP + H2O → Adenosine + Phosphate  (periplasm)
   Genes: k141_143576_flag_1_multi_5_0000_len_7219_3

7. 2',3'-cyclic-nucleotide phosphodiesterase (GMP) (periplasm), EC 3.1.4.16
   2',3'-Cyclic GMP + H2O → Guanosine 3 phosphate + H+  (periplasm)
   Genes: k141_143576_flag_1_multi_5_0000_len_7219_3

8. 3'-nucleotidase (GMP) (periplasm), EC 3.1.3.6
   Guanosine 3 phosphate + H2O → Guanosine + Phosphate  (periplasm)
   Genes: k141_143576_flag_1_multi_5_0000_len_7219_3

9. Adenylate kinase, EC 2.7.4.3
   AMP + ATP ⇌ 2 ADP  (cytosol)
   Genes: k141_107336_flag_1_multi_4_0000_len_13306_10

10. Adentylate kinase (GTP), EC 2.7.4.10, 2.7.4.4
   AMP + GTP ⇌ ADP + GDP  (cytosol)
   Genes: k141_107336_flag_1_multi_4_0000_len_13306_10

11. Adenylate cyclase, EC 4.6.1.1
   ATP → CAMP + Diphosphate  (cytosol)

12. 3',5'-cyclic-nucleotide phosphodiesterase, EC 3.1.4.17, 3.1.4.53
   CAMP + H2O → AMP + H+  (cytosol)
   Genes: k141_531677_flag_1_multi_6_0000_len_10525_7

13. ADPribose diphosphatase, EC 3.6.1.13
   ADPribose + H2O → AMP + 2 H+ + Alpha-D-Ribose 5-phosphate  (cytosol)
   Genes: k141_301471_flag_1_multi_6_0000_len_11016_12 or k141_337844_flag_1_multi_5_0000_len_4763_1

14. Adenine phosphoribosyltransferase, EC 2.4.2.7, 2.4.2.8
   Adenine + 5-Phospho-alpha-D-ribose 1-diphosphate → AMP + Diphosphate  (cytosol)
   Genes: k141_414922_flag_1_multi_4_0000_len_15997_10

15. Ap4A synthetase, EC 2.7.7
   2 ATP + H+ → P1,P4-Bis(5'-adenosyl) tetraphosphate + Diphosphate  (cytosol)
   Genes: k141_270033_flag_1_multi_2_6762_len_2510_1

16. Ap4A hydrolase, EC 3.6.1.41
   P1,P4-Bis(5'-adenosyl) tetraphosphate + H2O → 2 ADP + 2 H+  (cytosol)
   Genes: k141_316083_flag_1_multi_5_0000_len_19094_7

17. ATP amine hydrolysis (spontaneous), EC 3.5.4.17, 3.5.4.18
   ATP + H2O + H+ → ITP + Ammonium  (cytosol)
   Genes: none (spontaneous)

18. Adentylate kinase (ITP)
   AMP + ITP ⇌ ADP + IDP  (cytosol)
   Genes: k141_107336_flag_1_multi_4_0000_len_13306_10

19. Nucleoside-triphosphatase (ITP), EC 3.6.1.5
   H2O + ITP → H+ + IDP + Phosphate  (cytosol)
   Genes: k141_428891_flag_1_multi_6_0000_len_28368_1 or k141_529208_flag_1_multi_5_0000_len_7582_7

20. Nucleoside triphosphate pyrophosphorylase (itp), EC 3.6.1.-, 3.6.1.8, 3.6.1.9
   H2O + ITP → H+ + IMP + Diphosphate  (cytosol)
   Genes: k141_216660_flag_1_multi_5_0000_len_17847_11

21. 5'-nucleotidase (IMP), EC 3.1.3.5, 3.1.3.99
   H2O + IMP → Inosine + Phosphate  (cytosol)
   Genes: k141_94165_flag_1_multi_5_0000_len_3718_5

22. Inosine hydrolase, EC 3.2.2.1, 3.2.2.2, 3.2.2.8
   H2O + Inosine → Hypoxanthine + D-Ribose  (cytosol)
   Genes: k141_342238_flag_1_multi_5_0000_len_12524_7

23. Hypoxanthine dehydrogenase, EC 1.17.1.4
   H2O + Hypoxanthine + Nicotinamide adenine dinucleotide → H+ + Nicotinamide adenine dinucleotide - reduced + Xanthine  (cytosol)
   Genes: k141_420317_flag_0_multi_5_9976_len_25122_21 or k141_88956_flag_1_multi_5_0000_len_4803_2 or k141_88956_flag_1_multi_5_0000_len_4803_3

24. Xanthine dehydrogenase, EC 1.17.1.4
   H2O + Nicotinamide adenine dinucleotide + Xanthine → H+ + Nicotinamide adenine dinucleotide - reduced + Urate  (cytosol)
   Genes: k141_420317_flag_0_multi_5_9976_len_25122_21 or k141_88956_flag_1_multi_5_0000_len_4803_2 or k141_88956_flag_1_multi_5_0000_len_4803_3

25. Hypoxanthine phosphoribosyltransferase (Hypoxanthine), EC 2.4.2.8
   Hypoxanthine + 5-Phospho-alpha-D-ribose 1-diphosphate → IMP + Diphosphate  (cytosol)
   Genes: k141_374033_flag_1_multi_3_8954_len_9589_10

26. Purine-nucleoside phosphorylase (Deoxyinosine), EC 2.4.2.1, 2.4.2.4
   Deoxyinosine + Phosphate ⇌ 2-Deoxy-D-ribose 1-phosphate + Hypoxanthine  (cytosol)

27. Purine-nucleoside phosphorylase (Deoxyguanosine), EC 2.4.2.1, 2.4.2.4
   Deoxyguanosine + Phosphate ⇌ 2-Deoxy-D-ribose 1-phosphate + Guanine  (cytosol)

28. Guanine deaminase, EC 3.5.4.3
   Guanine + H2O + H+ → Ammonium + Xanthine  (cytosol)
   Genes: k141_485971_flag_1_multi_5_0000_len_7027_6

29. Guanine phosphoribosyltransferase, EC 2.4.2.22, 2.4.2.7, 2.4.2.8
   Guanine + 5-Phospho-alpha-D-ribose 1-diphosphate → GMP + Diphosphate  (cytosol)
   Genes: k141_374033_flag_1_multi_3_8954_len_9589_10 or k141_414922_flag_1_multi_4_0000_len_15997_10

30. Guanylate kinase (GMP:ATP), EC 2.7.4.8
   ATP + GMP ⇌ ADP + GDP  (cytosol)
   Genes: k141_216660_flag_1_multi_5_0000_len_17847_14

31. 5'-nucleotidase (GMP), EC 3.1.3.5
   GMP + H2O → Guanosine + Phosphate  (cytosol)
   Genes: k141_143576_flag_1_multi_5_0000_len_7219_3 or k141_94165_flag_1_multi_5_0000_len_3718_5

32. Cytosine deaminase, EC 3.5.4.1
   Cytosine + H2O + H+ → Ammonium + Uracil  (cytosol)
   Genes: k141_253380_flag_1_multi_4_0000_len_6423_2 or k141_333280_flag_0_multi_5_0000_len_4442_2

33. Uracil phosphoribosyltransferase, EC 2.4.2.9
   5-Phospho-alpha-D-ribose 1-diphosphate + Uracil → Diphosphate + UMP  (cytosol)
   Genes: k141_224613_flag_1_multi_5_0000_len_23578_14

34. 5'-nucleotidase (UMP), EC 3.1.3.5
   H2O + UMP → Phosphate + Uridine  (cytosol)
   Genes: k141_143576_flag_1_multi_5_0000_len_7219_3 or k141_56076_flag_1_multi_6_0000_len_17737_8 or k141_94165_flag_1_multi_5_0000_len_3718_5

35. UMP kinase, EC 2.7.4.14, 2.7.4.22, 2.7.4.4
   ATP + UMP ⇌ ADP + UDP  (cytosol)
   Genes: k141_466935_flag_1_multi_1_0000_len_1790_1

36. Diguanylate cyclase
   2 GTP → Cyclic diguanosine monophosphate + 2 Diphosphate  (cytosol)
   Genes: k141_103909_flag_0_multi_5_0000_len_13074_6 or k141_110684_flag_1_multi_5_0000_len_9727_3 or k141_119936_flag_1_multi_4_9056_len_15912_6 or k141_190320_flag_0_multi_5_1603_len_15436_6 or k141_219973_flag_1_multi_5_0000_len_13833_7 or k141_243920_flag_1_multi_5_0000_len_3958_3 or k141_255283_flag_1_multi_4_0000_len_6843_4 or k141_283429_flag_1_multi_5_0000_len_5851_3 or k141_303193_flag_1_multi_6_0000_len_8681_1 or k141_333280_flag_0_multi_5_0000_len_4442_3 or k141_34631_flag_1_multi_4_0000_len_7070_3 or k141_377773_flag_1_multi_5_0000_len_5907_3 or k141_466873_flag_1_multi_6_0000_len_18552_1 or k141_466873_flag_1_multi_6_0000_len_18552_2 or k141_65472_flag_1_multi_4_0000_len_2294_2 or k141_90846_flag_1_multi_7_0000_len_7587_4

37. GTP amine hydrolysis (spontaneous)
   GTP + H2O + H+ → Ammonium + XTP  (cytosol)
   Genes: none (spontaneous)

38. Nucleoside triphosphate pyrophosphorylase (xtp), EC 3.6.1.-, 3.6.1.66
   H2O + XTP → H+ + Diphosphate + Xanthosine 5'-phosphate  (cytosol)
   Genes: k141_216660_flag_1_multi_5_0000_len_17847_11

39. 5'-nucleotidase (XMP), EC 3.1.3.5
   H2O + Xanthosine 5'-phosphate → Phosphate + Xanthosine  (cytosol)
   Genes: k141_143576_flag_1_multi_5_0000_len_7219_3 or k141_94165_flag_1_multi_5_0000_len_3718_5

40. Xanthosine hydrolase, EC 3.2.2.1
   H2O + Xanthosine → D-Ribose + Xanthine  (cytosol)
   Genes: k141_342238_flag_1_multi_5_0000_len_12524_7

41. Linear diguanylate phosphodiesterase
   5-Phosphoguanylyl(3->5)guanosine + H2O → 2 GMP + H+  (cytosol)

42. Nucleoside-diphosphate kinase (ATP:GDP), EC 2.7.4.6
   ATP + GDP ⇌ ADP + GTP  (cytosol)
   Genes: k141_107336_flag_1_multi_4_0000_len_13306_10 or k141_90440_flag_1_multi_4_0000_len_9838_6

43. Nucleoside-diphosphate kinase (ATP:UDP), EC 2.7.4.6
   ATP + UDP ⇌ ADP + UTP  (cytosol)
   Genes: k141_107336_flag_1_multi_4_0000_len_13306_10 or k141_90440_flag_1_multi_4_0000_len_9838_6

44. Nucleoside triphosphate pyrophosphorylase (utp), EC 3.6.1.8, 3.6.1.9
   H2O + UTP → H+ + Diphosphate + UMP  (cytosol)
   Genes: k141_337844_flag_1_multi_5_0000_len_4763_3

45. Ribonucleoside-triphosphate reductase (UTP) (flavodoxin)
   Flavodoxin (reduced) - obsolete + UTP → DUTP + Flavodoxin (oxidized) - obsolete + H2O  (cytosol)
   Genes: k141_181614_flag_0_multi_6_0000_len_3170_1

46. DUTP diphosphatase, EC 3.6.1.-, 3.6.1.23, 3.6.1.9
   DUTP + H2O → DUMP + H+ + Diphosphate  (cytosol)
   Genes: k141_491681_flag_1_multi_4_9832_len_36181_22

47. 5'-nucleotidase (dUMP), EC 3.1.3.5, 3.1.3.89
   DUMP + H2O → Deoxyuridine + Phosphate  (cytosol)
   Genes: k141_143576_flag_1_multi_5_0000_len_7219_3 or k141_56076_flag_1_multi_6_0000_len_17737_8 or k141_94165_flag_1_multi_5_0000_len_3718_5

48. Deoxyuridine kinase (ATP:Deoxyuridine), EC 2.7.1.145, 2.7.1.21
   ATP + Deoxyuridine → ADP + DUMP + H+  (cytosol)
   Genes: k141_168100_flag_1_multi_4_9014_len_21275_19

49. Thymidylate synthase, EC 2.1.1.45
   DUMP + 5,10-Methylenetetrahydrofolate → 7,8-Dihydrofolate + DTMP  (cytosol)
   Genes: k141_316083_flag_1_multi_5_0000_len_19094_5

50. DTMP kinase, EC 2.7.4.12, 2.7.4.13, 2.7.4.9
   ATP + DTMP ⇌ ADP + DTDP  (cytosol)
   Genes: k141_258066_flag_1_multi_4_0000_len_2043_1

51. Nucleoside-diphosphate kinase (ATP:dTDP), EC 2.7.4.6
   ATP + DTDP ⇌ ADP + DTTP  (cytosol)
   Genes: k141_107336_flag_1_multi_4_0000_len_13306_10 or k141_90440_flag_1_multi_4_0000_len_9838_6

52. Nucleoside triphosphate pyrophosphorylase (dttp), EC 3.6.1.19, 3.6.1.9
   DTTP + H2O → DTMP + H+ + Diphosphate  (cytosol)
   Genes: k141_337844_flag_1_multi_5_0000_len_4763_3

53. 5'-nucleotidase (dTMP), EC 3.1.3.35, 3.1.3.5, 3.1.3.89
   DTMP + H2O → Phosphate + Thymidine  (cytosol)
   Genes: k141_143576_flag_1_multi_5_0000_len_7219_3 or k141_56076_flag_1_multi_6_0000_len_17737_8 or k141_94165_flag_1_multi_5_0000_len_3718_5

54. Thymidine kinase (ATP:thymidine), EC 2.7.1.145, 2.7.1.21
   ATP + Thymidine → ADP + DTMP + H+  (cytosol)
   Genes: k141_168100_flag_1_multi_4_9014_len_21275_19

55. Uridylate kinase (dUMP), EC 2.7.4.13, 2.7.4.4, 2.7.4.9
   ATP + DUMP ⇌ ADP + DUDP  (cytosol)
   Genes: k141_466935_flag_1_multi_1_0000_len_1790_1

56. Nucleoside-diphosphate kinase (ATP:dUDP), EC 2.7.4.6
   ATP + DUDP ⇌ ADP + DUTP  (cytosol)
   Genes: k141_107336_flag_1_multi_4_0000_len_13306_10 or k141_90440_flag_1_multi_4_0000_len_9838_6

57. Nicotinate-nucleotide adenylyltransferase, EC 2.7.7.1, 2.7.7.18
   ATP + H+ + Nicotinate D-ribonucleotide ⇌ Deamino-NAD+ + Diphosphate  (cytosol)

58. 5'-nucleotidase (CMP), EC 3.1.3.5, 3.1.3.91
   CMP + H2O → Cytidine + Phosphate  (cytosol)
   Genes: k141_143576_flag_1_multi_5_0000_len_7219_3 or k141_94165_flag_1_multi_5_0000_len_3718_5

59. 5'-nucleotidase (AMP), EC 3.1.3.5
   AMP + H2O → Adenosine + Phosphate  (cytosol)
   Genes: k141_143576_flag_1_multi_5_0000_len_7219_3 or k141_94165_flag_1_multi_5_0000_len_3718_5

60. Adenosine kinase, EC 2.7.1.20, 2.7.1.74
   Adenosine + ATP → ADP + AMP + H+  (cytosol)
   Genes: k141_107336_flag_1_multi_4_0000_len_13306_10

61. Nucleoside-triphosphatase (GTP), EC 3.6.1.15, 3.6.1.5, 3.6.5.1, 3.6.5.2, 3.6.5.3, 3.6.5.4, 3.6.5.5, 3.6.5.6
   GTP + H2O → GDP + H+ + Phosphate  (cytosol)
   Genes: k141_428891_flag_1_multi_6_0000_len_28368_1 or k141_529208_flag_1_multi_5_0000_len_7582_7

62. Nucleoside triphosphate pyrophosphorylase (gtp), EC 3.6.1.-, 3.6.1.8, 3.6.1.9
   GTP + H2O → GMP + H+ + Diphosphate  (cytosol)
   Genes: k141_199983_flag_1_multi_5_0000_len_8349_5 or k141_337844_flag_1_multi_5_0000_len_4763_3

63. Nucleoside triphosphate pyrophosphorylase (atp), EC 3.6.1.8, 3.6.1.9
   ATP + H2O → AMP + H+ + Diphosphate  (cytosol)
   Genes: k141_337844_flag_1_multi_5_0000_len_4763_3

64. Ribonucleoside-diphosphate reductase (ADP), EC 1.17.4.1
   ADP + Reduced thioredoxin → DADP + H2O + Oxidized thioredoxin  (cytosol)
   Genes: k141_433759_flag_0_multi_4_9743_len_16150_13 or k141_495644_flag_1_multi_4_9992_len_12237_7 or k141_56076_flag_1_multi_6_0000_len_17737_11 or (k141_299603_flag_1_multi_4_0000_len_4101_2 and k141_299603_flag_1_multi_4_0000_len_4101_3)

65. Deoxyadenylate kinase, EC 2.7.4.11, 2.7.4.13, 2.7.4.3
   ATP + DAMP ⇌ ADP + DADP  (cytosol)
   Genes: k141_107336_flag_1_multi_4_0000_len_13306_10

66. Nucleoside-diphosphate kinase (ATP:dADP), EC 2.7.4.6
   ATP + DADP ⇌ ADP + DATP  (cytosol)
   Genes: k141_107336_flag_1_multi_4_0000_len_13306_10 or k141_90440_flag_1_multi_4_0000_len_9838_6

67. DATP amine hydrolysis (spontaneous)
   DATP + H2O + H+ → DITP(4-) + Ammonium  (cytosol)
   Genes: none (spontaneous)

68. Nucleoside triphosphate pyrophosphorylase (ditp), EC 3.6.1.-, 3.6.1.66
   DITP(4-) + H2O → DIMP C10H12N4O7P + H+ + Diphosphate  (cytosol)
   Genes: k141_216660_flag_1_multi_5_0000_len_17847_11

69. 5'-nucleotidase (dIMP)
   DIMP C10H12N4O7P + H2O → Deoxyinosine + Phosphate  (cytosol)
   Genes: k141_94165_flag_1_multi_5_0000_len_3718_5

70. Nucleoside triphosphate pyrophosphorylase (datp), EC 3.6.1.19, 3.6.1.9
   DATP + H2O → DAMP + H+ + Diphosphate  (cytosol)
   Genes: k141_337844_flag_1_multi_5_0000_len_4763_3

71. 5'-nucleotidase (dAMP), EC 3.1.3.5, 3.1.3.89
   DAMP + H2O → Deoxyadenosine + Phosphate  (cytosol)
   Genes: k141_143576_flag_1_multi_5_0000_len_7219_3 or k141_94165_flag_1_multi_5_0000_len_3718_5

72. Ribonucleoside-diphosphate reductase (ADP) (glutaredoxin)
   ADP + Glutaredoxin (reduced) → DADP + Glutaredoxin (oxidized) + H2O  (cytosol)
   Genes: k141_448257_flag_1_multi_4_0000_len_7651_6 or k141_5079_flag_1_multi_5_0000_len_11486_8

73. Ribonucleoside-diphosphate reductase (GDP), EC 1.17.4.1
   GDP + Reduced thioredoxin → DGDP + H2O + Oxidized thioredoxin  (cytosol)
   Genes: k141_433759_flag_0_multi_4_9743_len_16150_13 or k141_495644_flag_1_multi_4_9992_len_12237_7 or k141_56076_flag_1_multi_6_0000_len_17737_11 or (k141_299603_flag_1_multi_4_0000_len_4101_2 and k141_299603_flag_1_multi_4_0000_len_4101_3)

74. Deoxyguanylate kinase (dGMP:ATP), EC 2.7.4.12, 2.7.4.13, 2.7.4.8
   ATP + DGMP ⇌ ADP + DGDP  (cytosol)
   Genes: k141_216660_flag_1_multi_5_0000_len_17847_14

75. Nucleoside-diphosphate kinase (ATP:dGDP), EC 2.7.4.6
   ATP + DGDP ⇌ ADP + DGTP  (cytosol)
   Genes: k141_107336_flag_1_multi_4_0000_len_13306_10 or k141_90440_flag_1_multi_4_0000_len_9838_6

76. Nucleoside triphosphate pyrophosphorylase (dgtp), EC 3.6.1.-, 3.6.1.19, 3.6.1.9
   DGTP + H2O → DGMP + H+ + Diphosphate  (cytosol)
   Genes: k141_199983_flag_1_multi_5_0000_len_8349_5 or k141_337844_flag_1_multi_5_0000_len_4763_3

77. 5'-nucleotidase (dGMP), EC 3.1.3.5, 3.1.3.89
   DGMP + H2O → Deoxyguanosine + Phosphate  (cytosol)
   Genes: k141_143576_flag_1_multi_5_0000_len_7219_3 or k141_94165_flag_1_multi_5_0000_len_3718_5

78. Ribonucleoside-diphosphate reductase (GDP) (glutaredoxin)
   GDP + Glutaredoxin (reduced) → DGDP + Glutaredoxin (oxidized) + H2O  (cytosol)
   Genes: k141_448257_flag_1_multi_4_0000_len_7651_6 or k141_5079_flag_1_multi_5_0000_len_11486_8

79. Ribonucleoside-diphosphate reductase (UDP), EC 1.17.4.1
   Reduced thioredoxin + UDP → DUDP + H2O + Oxidized thioredoxin  (cytosol)
   Genes: k141_433759_flag_0_multi_4_9743_len_16150_13 or k141_495644_flag_1_multi_4_9992_len_12237_7 or k141_56076_flag_1_multi_6_0000_len_17737_11 or (k141_299603_flag_1_multi_4_0000_len_4101_2 and k141_299603_flag_1_multi_4_0000_len_4101_3)

80. Ribonucleoside-diphosphate reductase (UDP) (glutaredoxin)
   Glutaredoxin (reduced) + UDP → DUDP + Glutaredoxin (oxidized) + H2O  (cytosol)
   Genes: k141_448257_flag_1_multi_4_0000_len_7651_6 or k141_5079_flag_1_multi_5_0000_len_11486_8

81. Ribonucleoside-triphosphate reductase (ATP) (flavodoxin)
   ATP + Flavodoxin (reduced) - obsolete → DATP + Flavodoxin (oxidized) - obsolete + H2O  (cytosol)
   Genes: k141_181614_flag_0_multi_6_0000_len_3170_1

82. Ribonucleoside-triphosphate reductase (GTP) (flavodoxin)
   Flavodoxin (reduced) - obsolete + GTP → DGTP + Flavodoxin (oxidized) - obsolete + H2O  (cytosol)
   Genes: k141_181614_flag_0_multi_6_0000_len_3170_1

83. Cytidylate kinase (dCMP), EC 2.7.4.13, 2.7.4.14, 2.7.4.25
   ATP + DCMP ⇌ ADP + DCDP  (cytosol)

84. Nucleoside-diphosphate kinase (ATP:dCDP), EC 2.7.4.6
   ATP + DCDP ⇌ ADP + DCTP  (cytosol)
   Genes: k141_107336_flag_1_multi_4_0000_len_13306_10 or k141_90440_flag_1_multi_4_0000_len_9838_6

85. Nucleoside triphosphate pyrophosphorylase (dctp), EC 3.6.1.12, 3.6.1.65, 3.6.1.9
   DCTP + H2O → DCMP + H+ + Diphosphate  (cytosol)
   Genes: k141_337844_flag_1_multi_5_0000_len_4763_3

86. 5'-nucleotidase (dCMP), EC 3.1.3.5, 3.1.3.89
   DCMP + H2O → Deoxycytidine + Phosphate  (cytosol)
   Genes: k141_143576_flag_1_multi_5_0000_len_7219_3 or k141_94165_flag_1_multi_5_0000_len_3718_5

87. Nucleoside-diphosphate kinase (ATP:CDP), EC 2.7.4.6
   ATP + CDP ⇌ ADP + CTP  (cytosol)
   Genes: k141_107336_flag_1_multi_4_0000_len_13306_10 or k141_90440_flag_1_multi_4_0000_len_9838_6

88. Nucleoside-triphosphatase (CTP), EC 3.6.1.15, 3.6.1.5
   CTP + H2O → CDP + H+ + Phosphate  (cytosol)
   Genes: k141_428891_flag_1_multi_6_0000_len_28368_1 or k141_529208_flag_1_multi_5_0000_len_7582_7

89. Ribonucleoside-diphosphate reductase (CDP), EC 1.17.4.1
   CDP + Reduced thioredoxin → DCDP + H2O + Oxidized thioredoxin  (cytosol)
   Genes: k141_433759_flag_0_multi_4_9743_len_16150_13 or k141_495644_flag_1_multi_4_9992_len_12237_7 or k141_56076_flag_1_multi_6_0000_len_17737_11 or (k141_299603_flag_1_multi_4_0000_len_4101_2 and k141_299603_flag_1_multi_4_0000_len_4101_3)

90. Ribonucleoside-diphosphate reductase (CDP) (glutaredoxin)
   CDP + Glutaredoxin (reduced) → DCDP + Glutaredoxin (oxidized) + H2O  (cytosol)
   Genes: k141_448257_flag_1_multi_4_0000_len_7651_6 or k141_5079_flag_1_multi_5_0000_len_11486_8

91. Nucleoside triphosphate pyrophosphorylase (ctp), EC 3.6.1.65, 3.6.1.8, 3.6.1.9
   CTP + H2O → CMP + H+ + Diphosphate  (cytosol)
   Genes: k141_337844_flag_1_multi_5_0000_len_4763_3

92. Ribonucleoside-triphosphate reductase (CTP) (flavodoxin)
   CTP + Flavodoxin (reduced) - obsolete → DCTP + Flavodoxin (oxidized) - obsolete + H2O  (cytosol)
   Genes: k141_181614_flag_0_multi_6_0000_len_3170_1

Subsystem: Nucleotide Salvage Pathway